One subsystem of AGORA2 Bacillus cereus VD107, a genome-scale metabolic model of Bacillus cereus VD107, version 2.01: 3 reactions and 18 genes.

reaction | equation | compartment | EC | gene rule | PMID
Superoxide Dismutase | 2 H+ + 2 superoxide => Hydrogen peroxide + O2 | cytosol | 1.15.1.1 | (IIM_RS21365 or IIM_RS15810) or IIM_RS03535 or IIM_RS18810 | -
hydrogen peroxide reductase (thioredoxin) | Hydrogen peroxide + Reduced thioredoxin => 2 H2O + Oxidized thioredoxin | cytosol | 1.11.1.7 | IIM_RS07105 or WP_002171708.1 or IIM_RS00220 or IIM_RS19200 or IIM_RS03145 or IIM_RS22640 or WP_002174767.1 or IIM_RS16910 or IIM_RS06535 or WP_002171042.1 | -
Hydrogen-Peroxide:Hydrogen-Peroxide Oxidoreductase Ec:1.11.1.6 | 2 Hydrogen peroxide => 2 H2O + O2 | cytosol | 1.11.1.6 | (IIM_RS10485 or WP_002172494.1 or IIM_RS01870 or WP_002170801.1) or (WP_002170801.1 or WP_002172494.1 or IIM_RS01870 or IIM_RS10485) | -

Genes: IIM_RS21365, IIM_RS15810, IIM_RS03535, IIM_RS18810, IIM_RS07105, WP_002171708.1, IIM_RS00220, IIM_RS19200, IIM_RS03145, IIM_RS22640, WP_002174767.1, IIM_RS16910, IIM_RS06535, WP_002171042.1, IIM_RS10485, WP_002172494.1, IIM_RS01870, WP_002170801.1

Subsystem: ROS detoxification